pyruvate fermentation to (R)-acetoin I in an organism or community that the file does not name
Subsystem of GCA_010669225.1 (dienerlab/2026_strain_course), a genome-scale metabolic model of an organism or community that the file does not name. It holds 7 reactions and 1 gene.

reaction | equation | compartment | EC | gene rule | PMID
rxn00003_c0: pyruvate:pyruvate acetaldehydetransferase (decarboxylating) | H+ + 2 Pyruvate -> CO2 + ALCTT | cytosol | 2.2.1.6 | CP048627_1_1788 | -
rxn02185_c0: 2-Acetolactate pyruvate-lyase (carboxylating) | ALCTT + TPP <-> Pyruvate + 2-Hydroxyethyl-ThPP | cytosol | 2.2.1.6 | CP048627_1_1788 | -
rxn00011_c0: pyruvate:thiamin diphosphate acetaldehydetransferase (decarboxylating) | H+ + Pyruvate + TPP -> CO2 + 2-Hydroxyethyl-ThPP | cytosol | 2.2.1.6 | CP048627_1_1788 | -
rxn03194_c0: (S)-2-Aceto-2-hydroxybutanoate pyruvate-lyase (carboxylating) | 2-Hydroxyethyl-ThPP + 2-Oxobutyrate <-> TPP + 2-Aceto-2-hydroxybutanoate | cytosol | 2.2.1.6 | CP048627_1_1788 | -
rxn15491_c0: (S)-2-Acetolactate pyruvate-lyase (carboxylating) | TPP + (2S)-2-hydroxy-2-methyl-3-oxobutanoate <-> Pyruvate + 2-Hydroxyethyl-ThPP | cytosol | 2.2.1.6 | CP048627_1_1788 | -
rxn08043_c0: pyruvate:2-oxobutanoate acetaldehydetransferase (decarboxylating) | H+ + Pyruvate + 2-Oxobutyrate -> CO2 + 2-Aceto-2-hydroxybutanoate | cytosol | 2.2.1.6 | CP048627_1_1788 | -
rxn15021_c0: pyruvate:pyruvate acetaldehydetransferase (decarboxylating) | H+ + 2 Pyruvate -> CO2 + (2S)-2-hydroxy-2-methyl-3-oxobutanoate | cytosol | 2.2.1.6 | CP048627_1_1788 | -